Organism: Saccharomyces cerevisiae S288C
Source: YMDB

Proteins
Probable 1-acyl-sn-glycerol-3-phosphate acyltransferase (SLC1, YDL052C, P33333); Glycerol-3-phosphate O-acyltransferase 1 (GPT1, YBL011W, P32784); Glycerol-3-phosphate O-acyltransferase 2 (GPT2, YKR067W, P36148); Lysophospholipid acyltransferase (ALE1, YOR175C, Q08548); CDP-diacylglycerol--glycerol-3-phosphate 3-phosphatidyltransferase (PGS1, YCL004W, P25578); Phosphatidate cytidylyltransferase (CDS1, YBR029C, P38221); Cardiolipin synthase (CRD1, YDL142C, Q07560); Lipase 5 (TGL5, YOR081C, Q12043); Lipase 4 (TGL4, YKR089C, P36165); Phosphatidylglycerophosphatase GEP4, mitochondrial (GEP4, YHR100C, P38812); Taz1p (N1NWI7); Cld1p (N1P9W4); Mitochondrial distribution and morphology protein 35 (MDM35, YKL053C-A, O60200); Mitochondrial distribution and morphology protein 10 (MDM10, YAL010C, P18409); Maintenance of mitochondrial morphology protein 1 (MMM1, YLL006W, P41800); Mitochondrial distribution and morphology protein 34 (MDM34, YGL219C, P53083); Phosphatidate cytidylyltransferase, mitochondrial (TAM41, YGR046W, P53230); Protein UPS1, mitochondrial (UPS1, YLR193C, Q05776); Lysophosphatidic acid:oleoyl-CoA acyltransferase 1 (LOA1, YPR139C, Q06508); Mitochondrial distribution and morphology protein 12 (MDM12, YOL009C, Q92328)

Metabolites
Coenzyme A; Glycerol 3-phosphate; Pyrophosphate; LPA(16:0/0:0); Cytidine triphosphate; Palmityl-CoA; Dihydroxyacetone phosphate; Cytidine monophosphate; NADPH; NADP; hexadec-2-enoyl-CoA; palmitoyl-CoA; hydron; water; phosphate; PA(16:0/16:1(9Z)); CL(15:1(11Z)/15:1(9Z)/16:0/22:1(9Z)); 1-MLCL(0:0/16:0/16:0/16:0); 2-MLCL(16:0/16:0/16:0/0:0); CDP-DG(15:1(11Z)/15:1(9Z)); CDP-DG(16:0/22:1(9Z)); PA(15:1(11Z)/15:1(9Z)); PGP(15:1(11Z)/15:1(9Z)); PG(15:1(11Z)/15:1(9Z)); Glycerone phosphate

Reactions of these enzymes among the pathway's metabolites
1. PA(15:1(11Z)/15:1(9Z)) + Hydrogen Ion + Cytidine triphosphate => Pyrophosphate + CDP-DG(15:1(11Z)/15:1(9Z)); enzyme: Phosphatidate cytidylyltransferase (CDS1), Phosphatidate cytidylyltransferase, mitochondrial (TAM41)
2. CDP-DG(15:1(11Z)/15:1(9Z)) + Glycerol 3-phosphate => PGP(15:1(11Z)/15:1(9Z)) + Hydrogen Ion + Cytidine monophosphate; enzyme: CDP-diacylglycerol--glycerol-3-phosphate 3-phosphatidyltransferase (PGS1)
3. PGP(15:1(11Z)/15:1(9Z)) + Water => Phosphate + PG(15:1(11Z)/15:1(9Z)); enzyme: Phosphatidylglycerophosphatase GEP4, mitochondrial (GEP4)
4. PG(15:1(11Z)/15:1(9Z)) + CDP-DG(16:0/22:1(9Z)) => Cytidine monophosphate + Hydrogen Ion + CL(15:1(11Z)/15:1(9Z)/16:0/22:1(9Z)); enzyme: Cardiolipin synthase (CRD1)
5. CL(15:1(11Z)/15:1(9Z)/16:0/22:1(9Z)) => 1-MLCL(0:0/16:0/16:0/16:0); enzyme: Cld1p (N1P9W4)
6. 2-MLCL(16:0/16:0/16:0/0:0) => CL(15:1(11Z)/15:1(9Z)/16:0/22:1(9Z)); enzyme: Taz1p (N1NWI7)

Pathway: Cardiolipin Biosynthesis CL(15:1(11Z)/15:1(9Z)/16:0/22:1(9Z)) (PW011942)